Gut microbiome atlas model msp_0060: Valine, leucine and isoleucine degradation
Organism: Lachnospiraceae bacterium CIM:MAG 844 / Firmicutes bacterium CAG:95 (metagenomic species pangenome msp_0060)
6 reactions.
The model file names no subsystems; reactions are grouped by the subsystem or pathway that their identifiers have in BiGG, VMH, KEGG or MetaCyc, so a group may be only a fragment of its pathway.

reaction | equation | compartment | EC | gene rule | PMID
L-Leucine:2-oxoglutarate aminotransferase | 2-Oxoglutarate + L-Leucine <=> L-Glutamate + 4MOP | cytosol | 2.6.1.42, 2.6.1.6, 2.6.1.67 | - | -
L-Valine:2-oxoglutarate aminotransferase | 2-Oxoglutarate + L-Valine <=> L-Glutamate + 3-Methyl-2-oxobutanoate | cytosol | 2.6.1.42, 2.6.1.6 | - | -
L-Isoleucine:2-oxoglutarate aminotransferase | 2-Oxoglutarate + L-Isoleucine <=> L-Glutamate + 3MOP | cytosol | 2.6.1.42 | - | -
Propanoyl-CoA:carbon-dioxide ligase (ADP-forming) | ATP + Propionyl-CoA + H2CO3 => ADP + Phosphate + H+ + D-methylmalonyl-CoA | cytosol | 6.4.1.3 | - | -
(R)-2-Methyl-3-oxopropanoyl-CoA 2-epimerase | L-methylmalonyl-CoA <=> D-methylmalonyl-CoA | cytosol | 5.1.99.1 | - | -
(S)-Methylmalonate semialdehyde:NAD+ oxidoreductase | H2O + NAD + 3-Oxo-2-methylpropanoate => NADH + 2 H+ + Methylmalonate | cytosol | 1.2.1.3 | - | -